Mycolic acid biosynthesis - Acinetobacter baumannii TYTH-1
KEGG pathway abh00074
Organism: Acinetobacter baumannii TYTH-1 (Prokaryotes > Bacteria > other Gammaproteobacteria > Acinetobacter)
Derived from the reference map by orthology, which does not show that the pathway is active here.
Class: Metabolism > Lipid metabolism

Reactions
- Acetyl-CoA => Malonyl-CoA. ATP + Acetyl-CoA + HCO3- <=> ADP + Orthophosphate + Malonyl-CoA (R00742, EC 6.4.1.2). Catalysed by acetyl-CoA/propionyl-CoA/long-chain acyl-CoA carboxylase, biotin carboxylase, biotin carboxyl carrier protein: M3Q_1642.
- Malonyl-CoA + Acyl-carrier protein => Malonyl-[acyl-carrier protein]. Malonyl-CoA + Acyl-carrier protein <=> CoA + Malonyl-[acyl-carrier protein] (R01626, EC 2.3.1.39). Catalysed by [acyl-carrier-protein] S-malonyltransferase: M3Q_1021.
- Very-long-chain acyl-CoA => Very-long-chain alpha-carboxyacyl-CoA. ATP + Very-long-chain acyl-CoA + HCO3- <=> ADP + Orthophosphate + Very-long-chain alpha-carboxyacyl-CoA (R13256, EC 6.4.1.-). Catalysed by acetyl-CoA/propionyl-CoA/long-chain acyl-CoA carboxylase, biotin carboxylase, biotin carboxyl carrier protein: M3Q_1642.
- Apo-[acyl-carrier protein] => Acyl-carrier protein. CoA + Apo-[acyl-carrier protein] <=> Adenosine 3',5'-bisphosphate + Acyl-carrier protein (R01625, EC 2.7.8.7). Catalysed by enterobactin synthetase component D / holo-[acyl-carrier protein] synthase: M3Q_2838.

Other genes on the map
- M3Q_1023: acyl carrier protein (ACP) [K02078]
- M3Q_763: acyl carrier protein [K02078]
- M3Q_764: acyl carrier protein [K02078]
